Phosphatidylcholine Biosynthesis PC(16:0/24:0) (SMP0014330, PW015201)

Organism: Homo sapiens
Category: Metabolite Pathway / Metabolic

Summary:
Phosphatidylcholines (PC) are a class of phospholipids that incorporate a phosphocholine headgroup into a diacylglycerol backbone. They are the most abundant phospholipid in eukaryotic cell membranes and has both structural and signalling roles. In eukaryotes, there exist two phosphatidylcholine biosynthesis pathways: the Kennedy pathway and the methylation pathway. The Kennedy pathway begins with the direct phosphorylation of free choline into phosphocholine followed by conversion into CDP-choline and subsequently phosphatidylcholine. It is the major synthesis route in animals. The methylation pathway involves the 3 successive methylations of phosphatidylethanolamine to form phosphatidylcholine. The first reaction of the Kennedy pathway involves the cytosol-localized enzyme choline/ethanolamine kinase catalyzing the conversion of choline into phosphocholine. Second, choline-phosphate cytidylyltransferase, localized to the endoplasmic reticulum membrane, catalyzes the conversion of phosphocholine to CDP-choline. Last, choline/ethanolaminephosphotransferase catalyzes phosphatidylcholine biosynthesis from CDP-choline. It requires either magnesium or manganese ions as cofactors. A parallel Kennedy pathway forms phosphatidylethanolamine from ethanolamine - the only difference being a different enzyme, ethanolamine-phosphate cytidylyltransferase, catalyzing the second step. Phosphatidylethanolamine is also synthesized from phosphatidylserine in the mitochondrial membrane by phosphatidylserine decarboxylase. Phosphatidylethanolamine funnels into the methylation pathway in which phosphatidylethanolamine N-methyltransferase (PEMT) then catalyzes three sequential N-methylation steps to convert phosphatidylethanolamine to phosphatidylcholine. PEMT uses S-adenosyl-L-methionine as a methyl donor.

Steps:
1. Ethanolamine + Adenosine triphosphate => Adenosine diphosphate + Hydrogen Ion + O-Phosphoethanolamine; catalysed by Choline kinase alpha (CHKA); EC 2.7.1.82
2. Cytidine triphosphate + O-Phosphoethanolamine => CDP-Ethanolamine + Pyrophosphate; catalysed by Ethanolamine-phosphate cytidylyltransferase (PCYT2); EC 2.7.7.14
3. CDP-Ethanolamine + DG(16:0/24:0/0:0) => Cytidine monophosphate + PE(16:0/24:0); catalysed by Choline/ethanolaminephosphotransferase 1 (CEPT1)
4. PE(16:0/24:0) + S-Adenosylmethionine => S-Adenosylhomocysteine + PE-NMe(16:0/24:0); catalysed by Phosphatidylethanolamine N-methyltransferase (PEMT)
5. PE-NMe(16:0/24:0) + S-Adenosylmethionine => S-Adenosylhomocysteine + PE-NMe2(16:0/24:0); catalysed by Phosphatidylethanolamine N-methyltransferase (PEMT); EC 2.1.1.71
6. PE-NMe2(16:0/24:0) + S-Adenosylmethionine => S-Adenosylhomocysteine + PC(16:0/24:0); catalysed by Phosphatidylethanolamine N-methyltransferase (PEMT); EC 2.1.1.71
7. Choline + Adenosine triphosphate => Adenosine diphosphate + Phosphorylcholine; catalysed by Choline kinase alpha (CHKA)
8. Cytidine triphosphate + Phosphorylcholine => CDP-Choline + Pyrophosphate; catalysed by Choline-phosphate cytidylyltransferase A (PCYT1A); EC 2.7.7.15
9. CDP-Choline + DG(16:0/24:0/0:0) => Cytidine monophosphate + Hydrogen Ion + PC(16:0/24:0); catalysed by Choline/ethanolaminephosphotransferase 1 (CEPT1)
10. PS(16:0/24:0) => PE(16:0/24:0) + Carbon dioxide; catalysed by Phosphatidylserine decarboxylase proenzyme (PISD)

Proteins:
Phosphatidylethanolamine N-methyltransferase (PEMT, Q9UBM1); Phosphatidylserine decarboxylase proenzyme (PISD, Q9UG56); Ethanolamine-phosphate cytidylyltransferase (PCYT2, Q99447); Choline/ethanolaminephosphotransferase 1 (CEPT1, Q9Y6K0); Choline kinase alpha (CHKA, P35790); Choline-phosphate cytidylyltransferase A (PCYT1A, P49585)

Metabolites:
Adenosine diphosphate; Adenosine triphosphate; CDP-Choline; CDP-Ethanolamine; Carbon dioxide; Choline; Cytidine monophosphate; Cytidine triphosphate; DG(16:0/24:0/0:0); Ethanolamine; Hydrogen Ion; O-Phosphoethanolamine; PC(16:0/24:0); PE(16:0/24:0); PE-NMe(16:0/24:0); PE-NMe2(16:0/24:0); PS(16:0/24:0); Phosphorylcholine; Pyrophosphate; S-Adenosylhomocysteine; S-Adenosylmethionine

References:
PMID 19915674, PMID 22791820, PMID 10893425, PMID 24387990, PMID 24387991, PMID 7918629, PMID 9083101, PMID 14702039